Transport in an organism or community that the file does not name
Subsystem of Automatically generated model for Zebrafish-Liver-dko - Zebrafish-Liver-dko (SimonLammmm/ad-pd-retinoid), a genome-scale metabolic model of an organism or community that the file does not name. It holds 44 reactions.
The model file names no subsystems; reactions are grouped by the subsystem or pathway that their identifiers have in BiGG, VMH, KEGG or MetaCyc, so a group may be only a fragment of its pathway.

1. Transport of Copper [Golgi membrane] (CU2tgc)
   Cu2+ [Golgi apparatus lumen] => Cu2+ [cytoplasm]

2. Transport of Calcium cation [endoplasmic reticulum membrane] (CA2trc)
   Calcium [endoplasmic reticulum lumen] => Calcium [cytoplasm]

3. Transport of Calcium cation [plasma membrane] (CA2tec)
   Calcium [extracellular space] => Calcium [cytoplasm]

4. Transport of Thioredoxin disulfide [nuclear membrane] (TRDOXtnc)
   Oxidized thioredoxin [nucleoplasm] => Oxidized thioredoxin [cytoplasm]

5. Transport of Nicotinamide D-ribonucleotide [peroxisomal membrane] (NMNtpc)
   NMN [peroxisomal matrix] => NMN [cytoplasm]

6. Transport of Pantetheine 4'-phosphate [plasma membrane] (PAN4Ptec)
   Pantetheine 4'-phosphate [extracellular space] => Pantetheine 4'-phosphate [cytoplasm]

7. Transport of beta-D-Fructose [plasma membrane] (FRU_Btec)
   Beta-D-fructose [extracellular space] => Beta-D-fructose [cytoplasm]

8. Transport of 16-Glucuronide-estriol [plasma membrane] (ESTRIOLGLCtec)
   Estriolglc c [extracellular space] => Estriolglc c [cytoplasm]

9. Transport of Arsenite [endoplasmic reticulum membrane] (ASO3trc)
   Arsenite [endoplasmic reticulum lumen] => Arsenite [cytoplasm]

10. Transport of Testosterone glucuronide [plasma membrane] (TSTSTERONEGLCtec)
   Tststeroneglc c [extracellular space] => Tststeroneglc c [cytoplasm]

11. Transport of Androsterone glucuronide [plasma membrane] (ANDRSTRNGLCtec)
   Andrstrnglc c [extracellular space] => Andrstrnglc c [cytoplasm]

12. Transport of Etiocholan-3alpha-ol-17-one 3-glucuronide [plasma membrane] (AHANDROSTANGLCtec)
   Ahandrostanglc c [extracellular space] => Ahandrostanglc c [cytoplasm]

13. Transport of Phosphatidylserine [mitochondrial membrane] (PS_Mtm)
   Phosphatidylserine [membrane] => Phosphatidylserine [mitochondrial inner membrane]

14. Transport of Heme [plasma membrane] (PHEMEte)
   Protoheme [cytoplasm] => Protoheme [extracellular space]

15. Transport of GTP [plasma membrane] (GTPte)
   GTP [cytoplasm] => GTP [extracellular space]

16. Transport of CTP [plasma membrane] (CTPte)
   CTP [cytoplasm] => CTP [extracellular space]

17. Transport of UTP [plasma membrane] (UTPte)
   UTP [cytoplasm] => UTP [extracellular space]

18. Transport of Dimethylallyl diphosphate [peroxisomal membrane] (DMPPtpc)
   Dimethylallyl diphosphate [peroxisomal matrix] => Dimethylallyl diphosphate [cytoplasm]

19. Transport of Thioredoxin [nuclear membrane] (TRDRDtn)
   Reduced thioredoxin [cytoplasm] => Reduced thioredoxin [nucleoplasm]

20. Transport of dTTP [plasma membrane] (DTTPte)
   DTTP [cytoplasm] => DTTP [extracellular space]

21. Transport of L-Cystine [plasma membrane] (LCYSTINte)
   L-Cystine [cytoplasm] => L-Cystine [extracellular space]

22. Transport of Deoxyuridine [mitochondrial membrane] (DURItm)
   Deoxyuridine [cytoplasm] => Deoxyuridine [mitochondrial matrix]

23. Transport of Xanthosine 5'-phosphate [plasma membrane] (XMPte)
   Xanthosine 5'-phosphate [cytoplasm] => Xanthosine 5'-phosphate [extracellular space]

24. Transport of Dephospho-CoA [plasma membrane] (DPCOAte)
   Dephospho-CoA [cytoplasm] => Dephospho-CoA [extracellular space]

25. Transport of (R)-5-Diphosphomevalonate [peroxisomal membrane] (5DPMEVtp)
   R 5-Diphosphomevalonate C6H10O10P2 [cytoplasm] => R 5-Diphosphomevalonate C6H10O10P2 [peroxisomal matrix]

26. Transport of Acetylcholine [plasma membrane] (ACHtec)
   Ach c [extracellular space] => Ach c [cytoplasm]

27. Mono-acylglycerol transport (MAGt)
   Monoacylglycerol [cytoplasm] <=> 3 Monoacylglycerol [extracellular space]

28. L-arginine transport via diffusion (extracellular to cytosol) (ARGtiDF)
   L-Arginine [extracellular space] => L-Arginine [cytoplasm]

29. chloride transport via bicarbonate countertransport (1:2) (CLHCO3tex)
   2 Bicarbonate [cytoplasm] + Chloride [extracellular space] => 2 Bicarbonate [extracellular space] + Chloride [cytoplasm]

30. L-carnitine transport via diffusion, irreversible (CRNti)
   L-Carnitine [extracellular space] => L-Carnitine [cytoplasm]

31. L-cysteine/glycine reversible exchanger (CYSGLYexR)
   Glycine [extracellular space] + L-Cysteine [cytoplasm] <=> Glycine [cytoplasm] + L-Cysteine [extracellular space]

32. D-alanine transport via proton symport (DALAt2r)
   H+ [extracellular space] + D-Alanine [extracellular space] <=> H+ [cytoplasm] + D-Alanine [cytoplasm]

33. formate mitochondrial transport (FORt2m)
   Formate [mitochondrial matrix] <=> Formate [cytoplasm]

34. glucose transport (uniport) (GLCt1r)
   D-glucose [extracellular space] <=> D-glucose [cytoplasm]

35. Isoleucine mitochondrial transport (ILEt5m)
   L-Isoleucine [cytoplasm] <=> L-Isoleucine [mitochondrial matrix]

36. L-lysine transport via diffusion (extracellular to cytosol) (LYStiDF)
   L-Lysine [extracellular space] => L-Lysine [cytoplasm]

37. Exchange oxygen, endoplasmicreticulum (O2tr)
   O2 [cytoplasm] <=> O2 [endoplasmic reticulum lumen]

38. transport of ferrous iron into blood [cytosol] (FE3MTP1)
   Fe3+ [cytoplasm] => Fe3+ [extracellular space]

39. phosphatidylcholine transport transported in chylomicrons into lymph (PCHOLHSTDe)
   Phosphatidylcholine [cytoplasm] => Phosphatidylcholine [extracellular space]

40. Uncoupling protein [mitochondria] (Htim)
   H+ [mitochondrial intermembrane space] => H+ [mitochondrial matrix]

41. transport of fatty acid[peroxisome] (FAt)
   Fatty acid [cytoplasm] => R total [extracellular space]

42. [plasma membrane] (RTOTALFATPc)
   ATP [cytoplasm] + CoA [cytoplasm] + R total [extracellular space] => Diphosphate [cytoplasm] + AMP [cytoplasm] + Acyl-CoA [cytoplasm]

43. Transport of L-Ornithine [plasma membrane] (ORNte)
   Ornithine [cytoplasm] => Ornithine [extracellular space]

44. ornithine transport via diffusion (extracellular to cytosol) (ORNtiDF)
   Ornithine [extracellular space] => Ornithine [cytoplasm]